AGORA2 Streptococcus pneumoniae GA19077, a genome-scale metabolic model of Streptococcus pneumoniae GA19077: subsystems with one or two reactions

Benzoate degradation
- 2-Hydroxymuconate ⇌ 4-Oxalocrotonate in the cytosol. 4-oxalocrotonate tautomerase (EC 5.3.2.6), encoded by SPAR56_RS09130.

Fatty acid oxidation
- acyl carrier protein + Acetyl-CoA ⇌ Acetyl-ACP + CoA in the cytosol. Acetyl Coenzyme A Acp Transacylase (EC 2.3.1.38), encoded by SPAR56_RS06260 and SPAR56_RS06285.
- acyl carrier protein + Malonyl-CoA ⇌ CoA + Malonyl-[acyl-carrier protein] in the cytosol. Malonyl Coenzyme A-Acp Transacylase (EC 2.3.1.85), encoded by SPAR56_RS06275.

Ascorbate and aldarate metabolism
- L-ascorbate-6-phosphate + H2O → 3-keto-L-gulonate-6-phosphate + H+ in the cytosol. L-ascorbate 6-phosphate lactonase (EC 3.1.1.-), encoded by SPAR56_RS14025.
- GDP-alpha-D-mannose(2-) ⇌ GDP-L-galactose in the cytosol. GDPmannose 3,5-epimerase, no gene assigned.

Biotin metabolism
- Holocarboxylase (biotin covalent bound to Lys residue of apoC) + ATP + Bicarbonate → ADP + Carboxybiotin-carboxyl-carrier protein + H+ + phosphate in the cytosol. biotin-carboxyl-carrier-protein:carbon-dioxide ligase (ADP-forming), encoded by SPAR56_RS06300 and SPAR56_RS06290 and unknown gene and SPAR56_RS13255.

N-glycan degradation
- Dolichyl phosphate D-mannose, human liver homolog + 10 H2O ⇌ dolichyl phosphate(2-) + 10 H+ + 10 D-Mannose in the cytosol. Dolichyl-beta-D-mannosyl-phosphate dolichylphosphohydrolase, no gene assigned.

Citric acid cycle
- 2-Demethylmenaquinol 8 + Fumarate → 2-Demethylmenaquinone 8 + Succinate in the cytosol. fumarate reductase (EC 1.3.99.1), no gene assigned.

Nucleotide sugar metabolism
- dTTP + D-Glucose 1-phosphate + H+ → dTDP-glucose(2-) + Diphosphate in the cytosol. Glucose-1-Phosphate Thymidylyltransferase (EC 2.7.7.24), encoded by SPAR56_RS05960.
- dTDP-glucose(2-) → dTDP-4-dehydro-6-deoxy-alpha-D-glucose(2-) + H2O in the cytosol. DTDPglucose 4, 6-Dehydratase (EC 4.2.1.46), encoded by SPAR56_RS05970.

tRNA Charging
- L-Glutamyl-tRNA(Glu) + H+ + NADPH → L-Glutamate 1-semialdehyde + NADP+ + tRNA (Glu) in the cytosol. glutamyl-tRNA reductase (EC 1.2.1.70), no gene assigned.
- ATP + L-glutamate + tRNA (Glu) → AMP + L-Glutamyl-tRNA(Glu) + Diphosphate in the cytosol. Glutamyl-tRNA synthetase (EC 6.1.1.17), encoded by SPAR56_RS14320.

Miscellaneous
- CO2 + H2O ⇌ H+ + Bicarbonate in the cytosol. Carboxylic Acid Dissociation (EC 4.2.1.1), encoded by SPAR56_RS03570.
- 4 Fe2+ + 4 H+ + O2 ⇌ 4 Fe3+ + 2 H2O in the extracellular space. Fe (II):Oxygen Oxidoreductase (EC 1.16.3.1), no gene assigned.

N-glycan metabolism
- dolichyl phosphate(2-) + GDP-alpha-D-mannose(2-) → Dolichyl phosphate D-mannose, human liver homolog + GDP in the cytosol. GDPmannose:Dolichyl-Phosphate O-Beta-D-Mannosyltransferase (EC 2.4.1.83), no gene assigned.

Biosynthesis of siderophore group nonribosomal peptides
- H2O + Isochorismate → 2,3-Dihydro-2,3-dihydroxybenzoate + Pyruvate in the cytosol. isochorismatase (EC 3.3.2.1), encoded by SPAR56_RS12535.

Glyoxylate and dicarboxylate metabolism
- 2-phosphonatoglycolate(3-) + H2O → glycolate + phosphate in the cytosol. Phosphoglycolate Phosphatase (EC 3.1.3.18), encoded by SPAR56_RS03925.

Oxidative phosphorylation
- H2O + Diphosphate → H+ + 2 phosphate in the cytosol. Inorganic Diphosphatase (EC 3.6.1.1), encoded by SPAR56_RS11040.

ROS detoxification
- 2 H+ + 2 superoxide → Hydrogen peroxide + O2 in the cytosol. Superoxide Dismutase (EC 1.15.1.1), encoded by SPAR56_RS07820.
- Hydrogen peroxide + Reduced thioredoxin → 2 H2O + Oxidized thioredoxin in the cytosol. hydrogen peroxide reductase (thioredoxin) (EC 1.11.1.7), encoded by SPAR56_RS12595.

Lipopolysaccharide biosynthesis
- dTDP-4-dehydro-6-deoxy-L-mannose(2-) + H+ + NADPH ⇌ dTDP-L-rhamnose + NADP+ in the cytosol. dTDP-4-dehydrorhamnose reductase, reversible (EC 1.1.1.133), encoded by SPAR56_RS05975.

Others
- H2O + Peptide-L-methionine + Oxidized thioredoxin ⇌ Peptide-L-methionine (R)-S-oxide + Reduced thioredoxin in the cytosol. Peptide-methionine thioredoxin-disulfide S-oxidoreductase, encoded by SPAR56_RS10275 or SPAR56_RS07330.

Sulfur metabolism
- H+ + NADPH + Oxidized thioredoxin ⇌ NADP+ + Reduced thioredoxin in the cytosol. Thioredoxin reductase (EC 1.8.1.9), encoded by SPAR56_RS10690 or SPAR56_RS11190.

Methane metabolism
- formaldehyde + D-xylulose 5-phosphate(2-) ⇌ glycerone + Glyceraldehyde 3-phosphate in the cytosol. D-Xylulose-5-phosphate:formaldehyde glycolaldehydetransferase, no gene assigned.

Unassigned
- ATP + D-glycerate → 3-Phospho-D-glycerate + ADP + H+ in the cytosol. ATP:(R)-Glycerate 3-Phosphotransferase Ec:2.7.1.31, encoded by SPAR56_RS06895 or SPAR56_RS11530.